Biosynthesis of secondary metabolites - Rhizobium laguerreae (part 3 of 3)
KEGG pathway rlw01110
Organism: Rhizobium laguerreae (Prokaryotes > Bacteria > Alphaproteobacteria > Rhizobium)
The steps and any description are KEGG's general ones. This genome's genes are matched to them by orthology.

## Further reactions
* sn-Glycerol 3-phosphate <=> Glycerone phosphate. sn-Glycerol 3-phosphate + FAD <=> Glycerone phosphate + FADH2 (R00848, EC 1.1.5.3). Catalysed by glycerol-3-phosphate dehydrogenase: RlegWSM1455_24465, RlegWSM1455_29025, glpD (RlegWSM1455_31770).
* sn-Glycerol 3-phosphate <=> 1-Acyl-sn-glycerol 3-phosphate. Acyl phosphate + sn-Glycerol 3-phosphate <=> 1-Acyl-sn-glycerol 3-phosphate + Orthophosphate (R12241, EC 2.3.1.275). Catalysed by acyl phosphate:glycerol-3-phosphate acyltransferase: plsY (RlegWSM1455_06970).
* D-Ribulose 5-phosphate <=> D-Xylulose 5-phosphate (R01529, EC 5.1.3.1). Catalysed by ribulose-phosphate 3-epimerase: rpe (RlegWSM1455_10745), RlegWSM1455_24085.
* 2-Polyprenyl-6-methoxyphenol <=> 2-Polyprenyl-6-methoxy-1,4-benzoquinone. 2-Polyprenyl-6-methoxyphenol + Oxygen <=> 2-Polyprenyl-6-methoxy-1,4-benzoquinone + H2O (R08773, EC 1.14.13.-). Catalysed by 2-octaprenyl-6-methoxyphenol hydroxylase: RlegWSM1455_09125, RlegWSM1455_20520.
* 2-Polyprenyl-6-methoxy-1,4-benzoquinone <=> 2-Polyprenyl-3-methyl-6-methoxy-1,4-benzoquinone. 2-Polyprenyl-6-methoxy-1,4-benzoquinone + S-Adenosyl-L-methionine <=> 2-Polyprenyl-3-methyl-6-methoxy-1,4-benzoquinone + S-Adenosyl-L-homocysteine (R08774). Catalysed by demethylmenaquinone methyltransferase / 2-methoxy-6-polyprenyl-1,4-benzoquinol methylase: ubiE.
* D-Fructose 1,6-bisphosphate <=> Glycerone phosphate + D-Glyceraldehyde 3-phosphate (R01068, EC 4.1.2.13). Catalysed by fructose-bisphosphate aldolase, class I: RlegWSM1455_17915; fructose-bisphosphate aldolase, class II: fba (RlegWSM1455_24460); fructose-bisphosphate aldolase, class I: RlegWSM1455_24055.
* D-Glyceraldehyde 3-phosphate <=> Glycerone phosphate (R01015, EC 5.3.1.1). Catalysed by triosephosphate isomerase (TIM): tpiA (RlegWSM1455_10295).
* D-Glyceraldehyde 3-phosphate <=> 3-Phospho-D-glyceroyl phosphate. D-Glyceraldehyde 3-phosphate + Orthophosphate + NAD+ <=> 3-Phospho-D-glyceroyl phosphate + NADH + H+ (R01061, EC 1.2.1.12). Catalysed by glyceraldehyde 3-phosphate dehydrogenase (phosphorylating): gap (RlegWSM1455_17890).
* D-Glyceraldehyde 3-phosphate + D-Fructose 6-phosphate <=> D-Erythrose 4-phosphate + D-Xylulose 5-phosphate. D-Fructose 6-phosphate + D-Glyceraldehyde 3-phosphate <=> D-Erythrose 4-phosphate + D-Xylulose 5-phosphate (R01067, EC 2.2.1.1). Catalysed by transketolase: RlegWSM1455_11330, RlegWSM1455_11335, tkt (RlegWSM1455_17885).
* D-Glyceraldehyde 3-phosphate + Sedoheptulose 7-phosphate <=> D-Xylulose 5-phosphate + D-Ribose 5-phosphate. Sedoheptulose 7-phosphate + D-Glyceraldehyde 3-phosphate <=> D-Ribose 5-phosphate + D-Xylulose 5-phosphate (R01641, EC 2.2.1.1). Catalysed by transketolase: RlegWSM1455_11330, RlegWSM1455_11335, tkt.
* D-Ribose 5-phosphate <=> 5-Phospho-alpha-D-ribose 1-diphosphate. ATP + D-Ribose 5-phosphate <=> AMP + 5-Phospho-alpha-D-ribose 1-diphosphate (R01049, EC 2.7.6.1). Catalysed by ribose-phosphate pyrophosphokinase: RlegWSM1455_15200.
* D-Ribose 5-phosphate <=> D-Ribulose 5-phosphate (R01056, EC 5.3.1.6). Catalysed by ribose 5-phosphate isomerase A: rpiA (RlegWSM1455_11225).
* D-Glyceraldehyde 3-phosphate + Sedoheptulose 7-phosphate <=> D-Erythrose 4-phosphate + D-Fructose 6-phosphate. Sedoheptulose 7-phosphate + D-Glyceraldehyde 3-phosphate <=> D-Erythrose 4-phosphate + D-Fructose 6-phosphate (R08575, EC 2.2.1.2). Catalysed by transaldolase: tal (RlegWSM1455_18850).
* D-Fructose 6-phosphate <=> D-Fructose 1,6-bisphosphate. Diphosphate + D-Fructose 6-phosphate <=> Orthophosphate + D-Fructose 1,6-bisphosphate (R00764, EC 2.7.1.90). Catalysed by diphosphate-dependent phosphofructokinase: RlegWSM1455_14450.
* 2-Oxoadipate <=> Glutaryl-CoA. 2-Oxoadipate + CoA + NAD+ <=> Glutaryl-CoA + CO2 + NADH + H+ (R01933, EC 1.2.1.-). Catalysed by dihydrolipoyl dehydrogenase: lpdA; 2-oxoglutarate dehydrogenase E2 component (dihydrolipoamide succinyltransferase): odhB.
* Glutaryl-CoA <=> Crotonoyl-CoA. Glutaryl-CoA + Electron-transferring flavoprotein <=> Crotonoyl-CoA + Reduced electron-transferring flavoprotein + CO2 (R02488, EC 1.3.8.6). Catalysed by glutaryl-CoA dehydrogenase: RlegWSM1455_30495.
* Deacetylcephalosporin C <=> Cephalosporin C. Cephalosporin C + H2O <=> Deacetylcephalosporin C + Acetate (R03062, EC 3.1.1.41). Catalysed by cephalosporin-C deacetylase: RlegWSM1455_12345.
* Indole <=> L-Tryptophan. L-Serine + Indole <=> L-Tryptophan + H2O (R00674, EC 4.2.1.20). Catalysed by tryptophan synthase alpha chain: trpA; tryptophan synthase beta chain: trpB.
* Shikimate <=> 3-Dehydroshikimate. Shikimate + PQQ <=> 3-Dehydroshikimate + PQQH2 (R02415, EC 1.1.5.8). Catalysed by quinate dehydrogenase (quinone): RlegWSM1455_17170.
* L-Arginine <=> Urea + L-Ornithine. L-Arginine + H2O <=> L-Ornithine + Urea (R00551, EC 3.5.3.1). Catalysed by arginase: rocF (RlegWSM1455_19790), RlegWSM1455_31060.
* Urea <=> Urea-1-carboxylate. ATP + Urea + HCO3- <=> ADP + Orthophosphate + Urea-1-carboxylate (R00774, EC 6.3.4.6). Catalysed by urea/guanidine carboxylase: RlegWSM1455_25010, uca (RlegWSM1455_32800).
* Urea-1-carboxylate <=> CO2. Urea-1-carboxylate + H2O <=> 2 CO2 + 2 Ammonia (R00005, EC 3.5.1.54). Catalysed by allophanate hydrolase: RlegWSM1455_10020, atzF (RlegWSM1455_32805).
* Agmatine <=> Putrescine. Agmatine + H2O <=> Putrescine + Urea (R01157, EC 3.5.3.11). Catalysed by agmatinase: speB (RlegWSM1455_06625), RlegWSM1455_09835.
* Propanoyl-CoA <=> (S)-Methylmalonyl-CoA. ATP + Propanoyl-CoA + HCO3- <=> ADP + Orthophosphate + (S)-Methylmalonyl-CoA (R01859, EC 6.4.1.3). Catalysed by propionyl-CoA carboxylase alpha subunit: RlegWSM1455_10515; propionyl-CoA carboxylase beta subunit: RlegWSM1455_10545.
* Prephenate <=> 3-(4-Hydroxyphenyl)pyruvate. Prephenate + NAD+ <=> 3-(4-Hydroxyphenyl)pyruvate + CO2 + NADH + H+ (R01728, EC 1.3.1.12). Catalysed by cyclohexadieny/prephenate dehydrogenase: RlegWSM1455_19550.
* Isocitrate <=> Oxalosuccinate. Isocitrate + NADP+ <=> Oxalosuccinate + NADPH + H+ (R01899, EC 1.1.1.42). Catalysed by isocitrate dehydrogenase: RlegWSM1455_10915.
* Oxalosuccinate <=> 2-Oxoglutarate. Oxalosuccinate <=> 2-Oxoglutarate + CO2 (R00268, EC 1.1.1.42). Catalysed by isocitrate dehydrogenase: RlegWSM1455_10915.
* (S)-Malate <=> Fumarate. (S)-Malate <=> Fumarate + H2O (R01082, EC 4.2.1.2). Catalysed by fumarate hydratase, class I: RlegWSM1455_11255; fumarate hydratase, class II: fumC (RlegWSM1455_11245).
* D-Glucose 1-phosphate <=> alpha-D-Glucose 6-phosphate (R00959, EC 5.4.2.2). Catalysed by phosphoglucomutase: RlegWSM1455_18455.
* alpha-D-Glucose 6-phosphate <=> beta-D-Glucose 6-phosphate (R02739, EC 5.3.1.9). Catalysed by glucose-6-phosphate isomerase: pgi (RlegWSM1455_00695).
* beta-D-Glucose 6-phosphate <=> D-Glucono-1,5-lactone 6-phosphate. beta-D-Glucose 6-phosphate + NADP+ <=> D-Glucono-1,5-lactone 6-phosphate + NADPH + H+ (R02736, EC 1.1.1.363, 1.1.1.49). Catalysed by glucose-6-phosphate 1-dehydrogenase: zwf (RlegWSM1455_01880), zwf (RlegWSM1455_04810).
* D-Glucono-1,5-lactone 6-phosphate <=> 6-Phospho-D-gluconate. D-Glucono-1,5-lactone 6-phosphate + H2O <=> 6-Phospho-D-gluconate (R02035, EC 3.1.1.31). Catalysed by 6-phosphogluconolactonase: pgl (RlegWSM1455_01875).
* 6-Phospho-D-gluconate <=> D-Ribulose 5-phosphate. 6-Phospho-D-gluconate + NADP+ <=> D-Ribulose 5-phosphate + CO2 + NADPH + H+ (R01528, EC 1.1.1.44). Catalysed by 6-phosphogluconate dehydrogenase: gndA (RlegWSM1455_11815), gnd (RlegWSM1455_17840).
* 6-Phospho-D-gluconate <=> D-Ribulose 5-phosphate. 6-Phospho-D-gluconate + NAD+ <=> D-Ribulose 5-phosphate + CO2 + NADH + H+ (R10221, EC 1.1.1.343). Catalysed by 6-phosphogluconate dehydrogenase: gndA, gnd.
* beta-D-Glucose 6-phosphate <=> D-Glucono-1,5-lactone 6-phosphate. beta-D-Glucose 6-phosphate + NAD+ <=> D-Glucono-1,5-lactone 6-phosphate + NADH + H+ (R10907, EC 1.1.1.363). Catalysed by glucose-6-phosphate 1-dehydrogenase: zwf.
* alpha-D-Glucose 6-phosphate <=> beta-D-Fructose 6-phosphate (R02740, EC 5.3.1.9). Catalysed by glucose-6-phosphate isomerase: pgi.
* alpha-D-Glucose 6-phosphate <=> D-Fructose 6-phosphate (R13199, EC 5.3.1.9). Catalysed by glucose-6-phosphate isomerase: pgi.
* D-Glucose 1-phosphate <=> D-Glucose 6-phosphate (R08639, EC 5.4.2.2). Catalysed by phosphoglucomutase: RlegWSM1455_18455.
* D-Glucose 6-phosphate <=> D-Glucose. ATP + D-Glucose <=> ADP + D-Glucose 6-phosphate (R00299, EC 2.7.1.2). Catalysed by glucokinase: RlegWSM1455_22560; glucokinase: RlegWSM1455_24090.
* D-Glucono-1,5-lactone <=> D-Gluconic acid. D-Glucono-1,5-lactone + H2O <=> D-Gluconic acid (R01519, EC 3.1.1.17). Catalysed by gluconolactonase: RlegWSM1455_19040, RlegWSM1455_25110, RlegWSM1455_33855.
* D-Gluconic acid <=> 6-Phospho-D-gluconate. ATP + D-Gluconic acid <=> ADP + 6-Phospho-D-gluconate (R01737, EC 2.7.1.12). Catalysed by gluconokinase: RlegWSM1455_02060, RlegWSM1455_29640, RlegWSM1455_33880.
* D-Glucose <=> D-Glucono-1,5-lactone. D-Glucose + Ubiquinone <=> D-Glucono-1,5-lactone + Ubiquinol (R06620, EC 1.1.5.2). Catalysed by quinoprotein glucose dehydrogenase: RlegWSM1455_04965.
* D-Glucose 6-phosphate <=> D-Fructose 6-phosphate (R00771, EC 5.3.1.9). Catalysed by glucose-6-phosphate isomerase: pgi.
* 1D-myo-Inositol 3-phosphate <=> myo-Inositol. 1D-myo-Inositol 3-phosphate + H2O <=> myo-Inositol + Orthophosphate (R01187, EC 3.1.3.25). Catalysed by myo-inositol-1(or 4)-monophosphatase: RlegWSM1455_02490, RlegWSM1455_17985, RlegWSM1455_32440, RlegWSM1455_32650.
* myo-Inositol <=> 2,4,6/3,5-Pentahydroxycyclohexanone. myo-Inositol + NAD+ <=> 2,4,6/3,5-Pentahydroxycyclohexanone + NADH + H+ (R01183, EC 1.1.1.18). Catalysed by myo-inositol 2-dehydrogenase / D-chiro-inositol 1-dehydrogenase: iolG (RlegWSM1455_15955), RlegWSM1455_24400.
* Starch <=> D-Glucose 1-phosphate. Starch + Orthophosphate <=> Amylose + D-Glucose 1-phosphate (R02111, EC 2.4.1.1). Catalysed by glycogen phosphorylase: RlegWSM1455_18435; 4-alpha-glucanotransferase: malQ (RlegWSM1455_28810).
* Starch <=> Maltose + Dextrin. Starch <=> Dextrin + Maltose (R02112, EC 3.2.1.1). Catalysed by maltose alpha-D-glucosyltransferase / alpha-amylase: RlegWSM1455_10695, RlegWSM1455_16500, treS (RlegWSM1455_28735).
* Maltodextrin <=> Maltose. Maltodextrin + H2O <=> Maltose (R11262, EC 3.2.1.1). Catalysed by maltose alpha-D-glucosyltransferase / alpha-amylase: RlegWSM1455_10695, RlegWSM1455_16500, treS.
* L-Homoserine <=> O-Succinyl-L-homoserine. Succinyl-CoA + L-Homoserine <=> CoA + O-Succinyl-L-homoserine (R01777, EC 2.3.1.46). Catalysed by homoserine O-succinyltransferase/O-acetyltransferase: metA (RlegWSM1455_20750).
* Succinate <=> Succinyl-CoA. ATP + Succinate + CoA <=> ADP + Orthophosphate + Succinyl-CoA (R00405, EC 6.2.1.5). Catalysed by succinyl-CoA synthetase alpha subunit: sucD (RlegWSM1455_20040); succinyl-CoA synthetase beta subunit: sucC (RlegWSM1455_20045).
* Succinate <=> Fumarate. Quinone + Succinate <=> Hydroquinone + Fumarate (R02164, EC 1.3.5.1). Catalysed by succinate dehydrogenase flavoprotein subunit: sdhA (RlegWSM1455_20070); succinate dehydrogenase iron-sulfur subunit: RlegWSM1455_20065; succinate dehydrogenase cytochrome b subunit: sdhC (RlegWSM1455_20080); succinate dehydrogenase membrane anchor subunit: sdhD (RlegWSM1455_20075).
* L-Threonine <=> Glycine. L-Threonine <=> Glycine + Acetaldehyde (R00751, EC 4.1.2.48). Catalysed by threonine aldolase: RlegWSM1455_18290.
* L-Threonine <=> 2-Oxobutanoate. L-Threonine <=> 2-Oxobutanoate + Ammonia (R00996, EC 4.3.1.19). Catalysed by threonine dehydratase: ilvA, RlegWSM1455_18120, eutB; L-serine/L-threonine ammonia-lyase: RlegWSM1455_21195.
* Penicillin <=> Penicilloic acid. Penicillin + H2O <=> Penicilloic acid (R06363, EC 3.5.2.6). Catalysed by beta-lactamase class A: bla (RlegWSM1455_04955), RlegWSM1455_30975.
* Fe-coproporphyrin III <=> Coproporphyrin III. Fe-coproporphyrin III + 2 H+ <=> Coproporphyrin III + Fe2+ (R11329, EC 4.99.1.9). Catalysed by protoporphyrin/coproporphyrin ferrochelatase: hemH.
* Aminofructose 6-phosphate <=> Iminoerythrose 4-phosphate. Aminofructose 6-phosphate + D-Ribose 5-phosphate <=> Iminoerythrose 4-phosphate + Sedoheptulose 7-phosphate (R06590, EC 2.2.1.1). Catalysed by transketolase: RlegWSM1455_11330, RlegWSM1455_11335, tkt.
* Cadaverine <=> 5-Aminopentanal. Cadaverine + H2O + Oxygen <=> 5-Aminopentanal + Ammonia + Hydrogen peroxide (R06740, EC 1.4.3.21). Catalysed by primary-amine oxidase: RlegWSM1455_12970.
* AMP <=> ADP. ATP + AMP <=> 2 ADP (R00127, EC 2.7.4.3). Catalysed by adenylate kinase: RlegWSM1455_07525.
* IMP <=> 1-(5'-Phosphoribosyl)-5-formamido-4-imidazolecarboxamide. IMP + H2O <=> 1-(5'-Phosphoribosyl)-5-formamido-4-imidazolecarboxamide (R01127, EC 3.5.4.10). Catalysed by phosphoribosylaminoimidazolecarboxamide formyltransferase / IMP cyclohydrolase: purH (RlegWSM1455_21260).
* IMP <=> Xanthosine 5'-phosphate. IMP + NAD+ + H2O <=> Xanthosine 5'-phosphate + NADH + H+ (R01130, EC 1.1.1.205). Catalysed by IMP dehydrogenase: guaB (RlegWSM1455_02220).
* Xanthosine 5'-phosphate <=> Xanthine. Xanthosine 5'-phosphate + Diphosphate <=> Xanthine + 5-Phospho-alpha-D-ribose 1-diphosphate (R02142, EC 2.4.2.22, 2.4.2.8). Catalysed by hypoxanthine phosphoribosyltransferase: hpt (RlegWSM1455_19505); xanthine phosphoribosyltransferase: gpt (RlegWSM1455_07915).
* Xanthosine 5'-phosphate <=> Xanthosine. Xanthosine 5'-phosphate + H2O <=> Xanthosine + Orthophosphate (R02719, EC 3.1.3.5). Catalysed by 5'/3'-nucleotidase: surE (RlegWSM1455_08405); 5'-nucleotidase / UDP-sugar diphosphatase: RlegWSM1455_18235.
* Xanthosine <=> Xanthine. Xanthosine + Orthophosphate <=> Xanthine + alpha-D-Ribose 1-phosphate (R02297, EC 2.4.2.1). Catalysed by purine-nucleoside phosphorylase: RlegWSM1455_22660.
* Sulfate <=> Adenylyl sulfate. ATP + Sulfate <=> Diphosphate + Adenylyl sulfate (R00529, EC 2.7.7.4). Catalysed by sulfate adenylyltransferase subunit 1: cysN (RlegWSM1455_04470); sulfate adenylyltransferase subunit 2: cysD (RlegWSM1455_04475).
* L-Asparagine <=> L-Aspartate. ATP + L-Aspartate + L-Glutamine + H2O <=> AMP + Diphosphate + L-Asparagine + L-Glutamate (R00578, EC 6.3.5.4). Catalysed by asparagine synthase (glutamine-hydrolysing): RlegWSM1455_27270.
* N-Acetylornithine <=> L-Ornithine. N-Acetylornithine + H2O <=> Acetate + L-Ornithine (R00669, EC 3.5.1.16). Catalysed by acetylornithine deacetylase: argE (RlegWSM1455_28450).
* Ethanol <=> Acetaldehyde. Ethanol + NADP+ <=> Acetaldehyde + NADPH + H+ (R00746, EC 1.1.1.2). Catalysed by alcohol dehydrogenase (NADP+): RlegWSM1455_13870.
* Ethanol <=> Acetaldehyde. Ethanol + NAD+ <=> Acetaldehyde + NADH + H+ (R00754, EC 1.1.1.1). Catalysed by alcohol dehydrogenase: RlegWSM1455_04845, RlegWSM1455_11845, RlegWSM1455_14560, RlegWSM1455_24135; S-(hydroxymethyl)glutathione dehydrogenase / alcohol dehydrogenase: RlegWSM1455_28050.
* 5-Phosphoribosylamine <=> 5-Phospho-alpha-D-ribose 1-diphosphate. 5-Phosphoribosylamine + Diphosphate + L-Glutamate <=> L-Glutamine + 5-Phospho-alpha-D-ribose 1-diphosphate + H2O (R01072, EC 2.4.2.14). Catalysed by amidophosphoribosyltransferase: purF (RlegWSM1455_05985).
* L-Leucine <=> 4-Methyl-2-oxopentanoate. L-Leucine + 2-Oxoglutarate <=> 4-Methyl-2-oxopentanoate + L-Glutamate (R01090, EC 2.6.1.42). Catalysed by branched-chain amino acid aminotransferase: RlegWSM1455_04850, RlegWSM1455_13795.
* Butanoyl-CoA <=> Crotonoyl-CoA. Butanoyl-CoA + FAD <=> FADH2 + Crotonoyl-CoA (R01175, EC 1.3.8.1, 1.3.8.7). Catalysed by butyryl-CoA dehydrogenase: RlegWSM1455_33300; acyl-CoA dehydrogenase: RlegWSM1455_20700, RlegWSM1455_33800.
* alpha-D-Glucose <=> beta-D-Glucose (R01602, EC 5.1.3.3). Catalysed by aldose 1-epimerase: RlegWSM1455_18975, RlegWSM1455_20745.
* beta-D-Glucose <=> beta-D-Glucose 6-phosphate. ATP + beta-D-Glucose <=> ADP + beta-D-Glucose 6-phosphate (R01600, EC 2.7.1.2). Catalysed by glucokinase: RlegWSM1455_22560; glucokinase: RlegWSM1455_24090.
* Apo-[acyl-carrier protein] <=> Acyl-carrier protein. CoA + Apo-[acyl-carrier protein] <=> Adenosine 3',5'-bisphosphate + Acyl-carrier protein (R01625, EC 2.7.8.7). Catalysed by holo-[acyl-carrier protein] synthase: acpS (RlegWSM1455_05795).
* alpha-D-Glucose <=> alpha-D-Glucose 6-phosphate. ATP + alpha-D-Glucose <=> ADP + alpha-D-Glucose 6-phosphate (R01786, EC 2.7.1.2). Catalysed by glucokinase: RlegWSM1455_22560; glucokinase: RlegWSM1455_24090.
* (S)-3-Hydroxybutanoyl-CoA <=> Acetoacetyl-CoA. (S)-3-Hydroxybutanoyl-CoA + NAD+ <=> Acetoacetyl-CoA + NADH + H+ (R01975, EC 1.1.1.35). Catalysed by 3-hydroxyacyl-CoA dehydrogenase / enoyl-CoA hydratase / 3-hydroxybutyryl-CoA epimerase: RlegWSM1455_01135.
* N-Acetylornithine <=> N-Acetyl-L-glutamate 5-semialdehyde. N-Acetylornithine + 2-Oxoglutarate <=> N-Acetyl-L-glutamate 5-semialdehyde + L-Glutamate (R02283, EC 2.6.1.11). Catalysed by acetylornithine/N-succinyldiaminopimelate aminotransferase: RlegWSM1455_00920.
* Prunasin <=> Mandelonitrile. Prunasin + H2O <=> Mandelonitrile + D-Glucose (R02558, EC 3.2.1.21). Catalysed by beta-glucosidase: RlegWSM1455_25500; beta-glucosidase: RlegWSM1455_18700.
* (R,R)-Butane-2,3-diol <=> (R)-Acetoin. (R,R)-Butane-2,3-diol + NAD+ <=> (R)-Acetoin + NADH + H+ (R02946, EC 1.1.1.4). Catalysed by meso-butanediol dehydrogenase / (S,S)-butanediol dehydrogenase / diacetyl reductase: RlegWSM1455_11365, RlegWSM1455_33365.
* Prunasin <=> Amygdalin. Prunasin + D-Glucose <=> Amygdalin + H2O (R02985, EC 3.2.1.21). Catalysed by beta-glucosidase: RlegWSM1455_25500; beta-glucosidase: RlegWSM1455_18700.
* (S)-3-Hydroxybutanoyl-CoA <=> Crotonoyl-CoA. (S)-3-Hydroxybutanoyl-CoA <=> Crotonoyl-CoA + H2O (R03026, EC 4.2.1.150, 4.2.1.17). Catalysed by enoyl-CoA hydratase: RlegWSM1455_23915; short-chain-enoyl-CoA hydratase: RlegWSM1455_07640; 3-hydroxyacyl-CoA dehydrogenase / enoyl-CoA hydratase / 3-hydroxybutyryl-CoA epimerase: RlegWSM1455_01135.
* (S)-2-Methylbutanoyl-CoA <=> 2-Methylbut-2-enoyl-CoA. (S)-2-Methylbutanoyl-CoA + Acceptor <=> 2-Methylbut-2-enoyl-CoA + Reduced acceptor (R03172, EC 1.3.8.1, 1.3.8.7). Catalysed by butyryl-CoA dehydrogenase: RlegWSM1455_33300; acyl-CoA dehydrogenase: RlegWSM1455_20700, RlegWSM1455_33800.
* Links (S)-2-Methylbutanoyl-CoA and CoA. (S)-2-Methylbutanoyl-CoA + Enzyme N6-(dihydrolipoyl)lysine <=> CoA + [Dihydrolipoyllysine-residue (2-methylpropanoyl)transferase] S-(2-methylbutanoyl)dihydrolipoyllysine (R03174, EC 2.3.1.168). Catalysed by 2-oxoisovalerate dehydrogenase E2 component (dihydrolipoyl transacylase): RlegWSM1455_33315.
* (S,S)-Butane-2,3-diol <=> (S)-Acetoin. (S,S)-Butane-2,3-diol + NAD+ <=> (S)-Acetoin + NADH + H+ (R03707, EC 1.1.1.76). Catalysed by meso-butanediol dehydrogenase / (S,S)-butanediol dehydrogenase / diacetyl reductase: RlegWSM1455_11365, RlegWSM1455_33365.
* 5-Phosphoribosylamine <=> 5'-Phosphoribosylglycinamide. ATP + 5-Phosphoribosylamine + Glycine <=> ADP + Orthophosphate + 5'-Phosphoribosylglycinamide (R04144, EC 6.3.4.13). Catalysed by phosphoribosylamine---glycine ligase: purD (RlegWSM1455_02750).
* 5'-Phosphoribosylglycinamide <=> 5'-Phosphoribosyl-N-formylglycinamide. 10-Formyltetrahydrofolate + 5'-Phosphoribosylglycinamide <=> Tetrahydrofolate + 5'-Phosphoribosyl-N-formylglycinamide (R04325, EC 2.1.2.2). Catalysed by phosphoribosylglycinamide formyltransferase 1: purN (RlegWSM1455_06240).
* 5'-Phosphoribosyl-N-formylglycinamide <=> 2-(Formamido)-N1-(5'-phosphoribosyl)acetamidine. ATP + 5'-Phosphoribosyl-N-formylglycinamide + L-Glutamine + H2O <=> ADP + Orthophosphate + 2-(Formamido)-N1-(5'-phosphoribosyl)acetamidine + L-Glutamate (R04463, EC 6.3.5.3). Catalysed by phosphoribosylformylglycinamidine synthase subunit PurS: purS (RlegWSM1455_10790); phosphoribosylformylglycinamidine synthase subunit PurQ / glutaminase: purQ; phosphoribosylformylglycinamidine synthase subunit PurL: purL (RlegWSM1455_10820).
* 2-(Formamido)-N1-(5'-phosphoribosyl)acetamidine <=> Aminoimidazole ribotide. ATP + 2-(Formamido)-N1-(5'-phosphoribosyl)acetamidine <=> ADP + Orthophosphate + Aminoimidazole ribotide (R04208, EC 6.3.3.1). Catalysed by phosphoribosylformylglycinamidine cyclo-ligase: purM (RlegWSM1455_06245).
* Aminoimidazole ribotide <=> 5-Carboxyamino-1-(5-phospho-D-ribosyl)imidazole. ATP + Aminoimidazole ribotide + HCO3- <=> ADP + Orthophosphate + 5-Carboxyamino-1-(5-phospho-D-ribosyl)imidazole (R07404, EC 6.3.4.18). Catalysed by 5-(carboxyamino)imidazole ribonucleotide synthase: RlegWSM1455_18090.
* 5-Carboxyamino-1-(5-phospho-D-ribosyl)imidazole <=> 1-(5-Phospho-D-ribosyl)-5-amino-4-imidazolecarboxylate (R07405, EC 5.4.99.18). Catalysed by 5-(carboxyamino)imidazole ribonucleotide mutase: purE (RlegWSM1455_18085).
* 1-(5-Phospho-D-ribosyl)-5-amino-4-imidazolecarboxylate <=> 1-(5'-Phosphoribosyl)-5-amino-4-(N-succinocarboxamide)-imidazole. ATP + 1-(5-Phospho-D-ribosyl)-5-amino-4-imidazolecarboxylate + L-Aspartate <=> ADP + Orthophosphate + 1-(5'-Phosphoribosyl)-5-amino-4-(N-succinocarboxamide)-imidazole (R04591, EC 6.3.2.6). Catalysed by phosphoribosylaminoimidazole-succinocarboxamide synthase: RlegWSM1455_10785, RlegWSM1455_17445.
* 1-(5'-Phosphoribosyl)-5-amino-4-(N-succinocarboxamide)-imidazole <=> 1-(5'-Phosphoribosyl)-5-amino-4-imidazolecarboxamide. 1-(5'-Phosphoribosyl)-5-amino-4-(N-succinocarboxamide)-imidazole <=> Fumarate + 1-(5'-Phosphoribosyl)-5-amino-4-imidazolecarboxamide (R04559, EC 4.3.2.2). Catalysed by adenylosuccinate lyase: purB (RlegWSM1455_10760).
* 1-(5'-Phosphoribosyl)-5-amino-4-imidazolecarboxamide <=> 1-(5'-Phosphoribosyl)-5-formamido-4-imidazolecarboxamide. 10-Formyltetrahydrofolate + 1-(5'-Phosphoribosyl)-5-amino-4-imidazolecarboxamide <=> Tetrahydrofolate + 1-(5'-Phosphoribosyl)-5-formamido-4-imidazolecarboxamide (R04560, EC 2.1.2.3). Catalysed by phosphoribosylaminoimidazolecarboxamide formyltransferase / IMP cyclohydrolase: purH.
* (2S,3S)-3-Hydroxy-2-methylbutanoyl-CoA <=> 2-Methylacetoacetyl-CoA. (2S,3S)-3-Hydroxy-2-methylbutanoyl-CoA + NAD+ <=> 2-Methylacetoacetyl-CoA + NADH + H+ (R04203, EC 1.1.1.35). Catalysed by 3-hydroxyacyl-CoA dehydrogenase / enoyl-CoA hydratase / 3-hydroxybutyryl-CoA epimerase: RlegWSM1455_01135.
* (2S,3S)-3-Hydroxy-2-methylbutanoyl-CoA <=> 2-Methylbut-2-enoyl-CoA. (2S,3S)-3-Hydroxy-2-methylbutanoyl-CoA <=> 2-Methylbut-2-enoyl-CoA + H2O (R04204, EC 4.2.1.17). Catalysed by enoyl-CoA hydratase: RlegWSM1455_23915; 3-hydroxyacyl-CoA dehydrogenase / enoyl-CoA hydratase / 3-hydroxybutyryl-CoA epimerase: RlegWSM1455_01135.
* 2-Octaprenyl-6-methoxy-1,4-benzoquinone <=> 2-Octaprenyl-3-methyl-6-methoxy-1,4-benzoquinone. 2-Octaprenyl-6-methoxy-1,4-benzoquinone + S-Adenosyl-L-methionine <=> 2-Octaprenyl-3-methyl-6-methoxy-1,4-benzoquinone + S-Adenosyl-L-homocysteine (R04990). Catalysed by demethylmenaquinone methyltransferase / 2-methoxy-6-polyprenyl-1,4-benzoquinol methylase: ubiE.
* 2-Octaprenyl-3-methyl-5-hydroxy-6-methoxy-1,4-benzoquinone <=> Ubiquinone-8. 2-Octaprenyl-3-methyl-5-hydroxy-6-methoxy-1,4-benzoquinone + S-Adenosyl-L-methionine <=> Ubiquinone-8 + S-Adenosyl-L-homocysteine (R05614, EC 2.1.1.64). Catalysed by 2-polyprenyl-6-hydroxyphenyl methylase / 3-demethylubiquinone-9 3-methyltransferase: ubiG.
* dTDP-6-deoxy-beta-L-talose <=> dTDP-L-rhamnose (R10279, EC 5.1.3.25). Catalysed by dTDP-L-rhamnose 4-epimerase: RlegWSM1455_22135.
* meso-2,3-Butanediol <=> (R)-Acetoin. meso-2,3-Butanediol + NAD+ <=> (R)-Acetoin + NADH + H+ (R10505, EC 1.1.1.-). Catalysed by meso-butanediol dehydrogenase / (S,S)-butanediol dehydrogenase / diacetyl reductase: RlegWSM1455_11365, RlegWSM1455_33365.
* UDP-glucose <=> D-Glucose 1-phosphate. UTP + D-Glucose 1-phosphate <=> Diphosphate + UDP-glucose (R00289, EC 2.7.7.9). Catalysed by UTP--glucose-1-phosphate uridylyltransferase: galU (RlegWSM1455_18265).
* D-Fructose <=> D-Fructose 6-phosphate. ATP + D-Fructose <=> ADP + D-Fructose 6-phosphate (R00760, EC 2.7.1.4). Catalysed by fructokinase: RlegWSM1455_00685.
* Sucrose <=> D-Fructose. Sucrose + H2O <=> D-Fructose + D-Glucose (R00801, EC 3.2.1.20, 3.2.1.26). Catalysed by alpha-glucosidase: RlegWSM1455_01855, RlegWSM1455_15580; beta-fructofuranosidase: RlegWSM1455_28185.
* UDP-glucose <=> alpha,alpha'-Trehalose 6-phosphate. UDP-glucose + alpha-D-Glucose 6-phosphate <=> UDP + alpha,alpha'-Trehalose 6-phosphate (R02737, EC 2.4.1.15). Catalysed by trehalose 6-phosphate synthase: otsA (RlegWSM1455_00690).
* alpha,alpha'-Trehalose 6-phosphate <=> alpha,alpha-Trehalose. alpha,alpha'-Trehalose 6-phosphate + H2O <=> alpha,alpha-Trehalose + Orthophosphate (R02778, EC 3.1.3.12). Catalysed by trehalose 6-phosphate phosphatase: otsB (RlegWSM1455_34235).
* Links UDP-glucose and UDP-6-sulfoquinovose. UDP-glucose + Sulfite <=> UDP-6-sulfoquinovose + H2O (R05775, EC 3.13.1.1). Catalysed by UDP-sulfoquinovose synthase: RlegWSM1455_17720.
* (S)-3-Methyl-2-oxopentanoic acid + Enzyme N6-(lipoyl)lysine <=> [Dihydrolipoyllysine-residue (2-methylpropanoyl)transferase] S-(2-methylbutanoyl)dihydrolipoyllysine + CO2 (R04225, EC 1.2.4.4). Catalysed by 2-oxoisovalerate dehydrogenase E1 component subunit alpha: RlegWSM1455_33305; 2-oxoisovalerate dehydrogenase E1 component subunit beta: RlegWSM1455_33310.
* Prephytoene diphosphate <=> all-trans-Phytoene + Diphosphate (R07270, EC 2.5.1.32). Catalysed by 15-cis-phytoene synthase: RlegWSM1455_08440.
* Enzyme N6-(dihydrolipoyl)lysine + NAD+ <=> Enzyme N6-(lipoyl)lysine + NADH + H+ (R07618, EC 1.8.1.4). Catalysed by dihydrolipoyl dehydrogenase: lpdA.

## Other genes on the map
* ppdK (RlegWSM1455_03400): pyruvate, phosphate dikinase [K01006; EC 2.7.9.1]
* plsX (RlegWSM1455_06450): phosphate acyltransferase PlsX [K03621; EC 2.3.1.274]
* RlegWSM1455_01400: L-iditol 2-dehydrogenase [K08261; EC 1.1.99.21, 1.1.99.22]

## Modules complete in this genome
* Valine/isoleucine biosynthesis, pyruvate => valine / 2-oxobutanoate => isoleucine (M00019)
* Cysteine biosynthesis, serine => cysteine (M00021)
* Shikimate pathway, phosphoenolpyruvate + erythrose-4P => chorismate (M00022)
* Tryptophan biosynthesis, chorismate => tryptophan (M00023)
* Phenylalanine biosynthesis, chorismate => phenylpyruvate => phenylalanine (M00024)
* Histidine biosynthesis, PRPP => histidine (M00026)
* Tyrosine biosynthesis, chorismate => arogenate => tyrosine (M00040)
* Glyoxylate cycle (M00012)
* Threonine biosynthesis, aspartate => homoserine => threonine (M00018)
* Trehalose biosynthesis, D-glucose-1P => trehalose (M00565)
* Leucine biosynthesis, 2-oxoisovalerate => 2-oxoisocaproate (M00432)

## Related pathways
* Glycolysis / Gluconeogenesis; Citrate cycle (TCA cycle); Pentose phosphate pathway; Ascorbate and aldarate metabolism; Ubiquinone and other terpenoid-quinone biosynthesis; Arginine biosynthesis; Purine metabolism; Alanine, aspartate and glutamate metabolism; Glycine, serine and threonine metabolism; Monobactam biosynthesis; Cysteine and methionine metabolism; Valine, leucine and isoleucine degradation; Valine, leucine and isoleucine biosynthesis; Lysine biosynthesis; Penicillin and cephalosporin biosynthesis; Carbapenem biosynthesis; Histidine metabolism; Tryptophan metabolism; Phenylalanine, tyrosine and tryptophan biosynthesis; Novobiocin biosynthesis; Phosphonate and phosphinate metabolism; Cyanoamino acid metabolism; Starch and sucrose metabolism; Streptomycin biosynthesis; Polyketide sugar unit biosynthesis; Glycerophospholipid metabolism; Glyoxylate and dicarboxylate metabolism; Butanoate metabolism; Riboflavin metabolism; Pantothenate and CoA biosynthesis; Porphyrin metabolism; Terpenoid backbone biosynthesis; Carotenoid biosynthesis; Biosynthesis of various alkaloids; Biosynthesis of various other secondary metabolites; Biosynthesis of various plant secondary metabolites
